One subsystem of blankName (saracardoso/Metabolic_Models), a genome-scale metabolic model of Homo sapiens: 13 reactions and 29 genes.

1. MAR04537, EC 1.14.16.4
   O2 + tetrahydrobiopterin + tryptophan -> 4alpha-hydroxytetrahydrobiopterin + 5-hydroxy-L-tryptophan  (cytosol)
   Genes: TPH1 or TPH2

2. MAR04545, EC 4.1.1.28
   5-hydroxy-L-tryptophan + H+ -> CO2 + serotonin  (cytosol)
   Genes: DDC
   Evidence: PMID 11513473

3. MAR04546, EC 2.3.1.87
   acetyl-CoA + serotonin -> CoA + H+ + N-acetyl-serotonin  (cytosol)
   Genes: AANAT

4. MAR04547, EC 2.1.1.4
   N-acetyl-serotonin + SAM -> H+ + melatonin + SAH  (cytosol)
   Genes: ASMT

5. MAR04548, EC 1.14.14.1
   6-hydroxymelatonin + H+ <-> hydroxide + melatonin  (cytosol)
   Genes: CYP1B1 or CYP1A1 or CYP1A2
   Evidence: PMID 12044950

6. MAR04552
   hydroxide + melatonin -> melatonin radical  (cytosol)
   Evidence: PMID 12044950 Closed in the default model.

7. MAR04550, EC 1.13.11.52
   melatonin + O2 -> formyl-N-acetyl-5-methoxykynurenamine  (cytosol)
   Genes: IDO1 or IDO2
   Evidence: PMID 12044950, 12044950 Closed in the default model.

8. MAR04558, EC 1.4.3.4
   H2O + O2 + serotonin -> 5-hydroxyindoleacetaldehyde + H+ + H2O2 + NH3  (cytosol)
   Genes: MAOB or MAOA

9. MAR04559, EC 1.2.1.3
   5-hydroxyindoleacetaldehyde + H2O + NAD+ -> 5-hydroxyindoleacetate + 2 H+ + NADH  (cytosol)
   Genes: ALDH3A2 or ALDH2 or ALDH1B1 or ALDH9A1 or ALDH7A1
   Evidence: PMID 8155713, 8605195

10. MAR04560, EC 1.2.3.1
   5-hydroxyindoleacetaldehyde + H2O + O2 -> 5-hydroxyindoleacetate + H+ + H2O2  (cytosol)
   Genes: AOX1
   Evidence: PMID 11569919, 16143537 Closed in the default model.

11. MAR04561, EC 1.1.1.1
   5-hydroxyindoleacetaldehyde + H+ + NADPH <-> 5-hydroxytryptophol + NADP+  (cytosol)
   Genes: ADHFE1 or ADH6 or ADH1A or ADH7 or ADH1B or ADH5 or ADH4 or ADH1C
   Evidence: PMID 10336614, 10336614, 10336614

12. MAR04563, EC 2.1.1.6
   5-hydroxytryptophol + SAM -> 5-methoxytryptophol + H+ + SAH  (cytosol)
   Genes: COMT or LRRC51 or TOMT
   Evidence: PMID 7743212, 11821057

13. MAR04553
   cyclic-3-hydroxymelatonin + H2O -> hydroxide + melatonin radical  (cytosol)
   Evidence: PMID 12044950 Closed in the default model.

Subsystem: Serotonin and melatonin biosynthesis